GCF_916862475 (apachecolab/GEM-Generation-Pipeline): Membrane bioenergetics
Organism: an organism or community that the file does not name
3 reactions and 3 genes.
The model file names no subsystems; reactions are grouped by the subsystem or pathway that their identifiers have in BiGG, VMH, KEGG or MetaCyc, so a group may be only a fragment of its pathway.

1. Menaquinol oxidase  71 protons (CYTB_B2)
   2 H+ [cytosol] + Menaquinol 7 [cytosol] + 0.5 O2 [cytosol] → H2O [cytosol] + 2 H+ [extracellular space] + Menaquinone 7 [cytosol]
   Genes: WP_056863454.1 or WP_228942670.1

2. FMN reductase  NADPH dependent (FMNRy)
   FMN C17H19N4O9P + H+ + NADPH → Flavin mononucleotide reduced C17H21N4O9P + NADP+  (cytosol)

3. Nitrate reductase (NTR3B)
   2 H+ [cytosol] + Menaquinol 7 [cytosol] + Nitrate [cytosol] → H2O [cytosol] + 2 H+ [extracellular space] + Menaquinone 7 [cytosol] + Nitrite [cytosol]
   Genes: WP_228942950.1

Genes: WP_056863454.1, WP_228942670.1, WP_228942950.1